AGORA2 Escherichia coli CFT073: Miscellaneous
Organism: Escherichia coli CFT073
15 reactions and 29 genes.

1. ADP:alpha-D-aldose-1-phosphate adenylyltransferase
   ADP + beta-L-Aldose 1-phosphate ⇌ ADP-aldose + phosphate  (cytosol)
   Genes: WP_001090357.1

2. Amide hydrolase
   Amide + H2O ⇌ R total + Ammonium  (cytosol)
   Genes: WP_001298411.1 or C_RS23235

3. cyclic 2,3-diphosphoglycerate synthase
   2,3-bisphosphonato-D-glycerate(5-) + ATP + H+ ⇌ ADP + Cyclic 2,3-bisphospho-D-glycerate + phosphate  (cytosol)
   Genes: WP_001219237.1 or C_RS15735

4. D-Glyceraldehyde 3-phosphate phosphatase
   L-arginine + Glyceraldehyde 3-phosphate ⇌ H+ + L-N2-(2-Carboxyethyl)arginine + phosphate  (cytosol)
   Genes: WP_000357259.1 or C_RS18720

5. Carboxylic Acid Dissociation, EC 4.2.1.1
   CO2 + H2O ⇌ H+ + Bicarbonate  (cytosol)
   Genes: C_RS00730 or WP_000651600.1

6. Peptidylproline Cis-Trans-Isomerase, EC 5.2.1.8
   Peptidylproline-(Omega=0) ⇌ Peptidylproline-(Omega=180)  (cytosol)
   Genes: WP_000861334.1

7. Aminoacyl-tRNA Aminoacylhydrolase, EC 3.1.1.29
   N-Substituted-Aminoacyl-tRNA + H2O → N-Substituted-Amino-Acid + tRNA  (cytosol)
   Genes: C_RS22410

8. S-Adenosyl-L-Methionine:2- (3-Carboxy-3-Aminopropyl)-L-Histidine Methyltransferase, EC 2.1.1.98
   Peptide-2-[3-Carboxy-3-(Methylammonio)Propyl]-L-Histidine + S-Adenosyl-L-homocysteine + H+ ⇌ Peptide-2-(3-Carboxy-3-Aminopropyl)-L-Histidine + S-Adenosyl-L-methionine  (cytosol)
   Genes: WP_000068690.1

9. alcohol:NAD+ oxidoreductase
   2-Hydroxymethylnaphthalene + NAD+ ⇌ 2-Naphthaldehyde + H+ + NADH  (cytosol)
   Genes: C_RS25350 or C_RS07975 or C_RS02075 or WP_001058819.1 or WP_000135343.1 or C_RS08970 or WP_000234746.1 or C_RS22815 or C_RS20835 or C_RS03570 or WP_024182262.1 or WP_000737369.1

10. alcohol:NAD+ oxidoreductase
   1-Hydroxymethylnaphthalene + NAD+ ⇌ 1-Naphthaldehyde + H+ + NADH  (cytosol)
   Genes: C_RS02075 or WP_001058819.1 or C_RS25350 or C_RS07975 or C_RS20835 or C_RS22815 or C_RS03570 or WP_024182262.1 or WP_000737369.1 or WP_000135343.1 or C_RS08970 or WP_000234746.1

11. Orthophosphoric-monoester phosphohydrolase (alkaline optimum)
   H2O + Phosphate monoester ⇌ H+ + alcohol + phosphate  (cytosol)
   Genes: WP_000114254.1

12. NAD+:peptide-diphthamide N-(ADP-D-ribosyl)transferase
   NAD+ + Peptide diphthamide ⇌ H+ + Nicotinamide + Peptide N-(ADP-D-ribosyl)diphthamide  (cytosol)
   Genes: WP_000477811.1 or C_RS25825

13. primary_alcohol:NAD+ oxidoreductase
   Primary alcohol + NAD+ ⇌ Aldehyde + H+ + NADH  (cytosol)
   Genes: WP_001058819.1 or C_RS02075 or C_RS25350 or C_RS07975 or WP_024182262.1 or WP_000737369.1 or C_RS22815 or C_RS20835 or C_RS03570 or C_RS08970 or WP_000234746.1 or WP_000135343.1

14. Peroxidase (Multiple Substrates), EC 1.11.1.21, 1.11.1.6, 1.11.1.7
   Hydrogen peroxide + methanol → formaldehyde + 2 H2O  (cytosol)
   Genes: (C_RS10070 or C_RS23160) or C_RS23160

15. Secondary_alcohol:NAD+ oxidoreductase
   Secondary alcohol + NAD+ ⇌ H+ + Ketone + NADH  (cytosol)
   Genes: WP_000234746.1 or C_RS08970 or WP_000135343.1 or WP_024182262.1 or WP_000737369.1 or C_RS22815 or C_RS03570 or C_RS20835 or C_RS07975 or C_RS25350 or C_RS02075 or WP_001058819.1